A KEGG organism pathway
Organism: Clostridium acetobutylicum EA 2018 (Prokaryotes > Bacteria > Clostridia > Clostridium)
Derived from the reference map by orthology, which does not show that the pathway is active here.

## Reaction sequence 1
(1) ADP => dADP. dADP + Thioredoxin disulfide + H2O <=> Thioredoxin + ADP (R02017, EC 1.17.4.1). Catalysed by ribonucleoside-diphosphate reductase alpha chain: CEA_G1059, nrdA (CEA_G3279); ribonucleoside-diphosphate reductase beta chain: nrdF (CEA_G3278).
(2) dADP <=> dATP. ATP + dADP <=> ADP + dATP (R01137, EC 2.7.4.6). Catalysed by nucleoside-diphosphate kinase: ndk (CEA_G1008).
(3) New starting compound: GDP => dGDP. dGDP + Thioredoxin disulfide + H2O <=> GDP + Thioredoxin (R02019, EC 1.17.4.1). Catalysed by ribonucleoside-diphosphate reductase alpha chain: CEA_G1059, nrdA; ribonucleoside-diphosphate reductase beta chain: nrdF.
(4) dGDP <=> dGTP. ATP + dGDP <=> ADP + dGTP (R01857, EC 2.7.4.6). Catalysed by nucleoside-diphosphate kinase: ndk.
(5) New starting compound: CDP => dCDP. dCDP + Thioredoxin disulfide + H2O <=> Thioredoxin + CDP (R02024, EC 1.17.4.1). Catalysed by ribonucleoside-diphosphate reductase alpha chain: CEA_G1059, nrdA; ribonucleoside-diphosphate reductase beta chain: nrdF.
(6) dCDP <=> dCTP. ATP + dCDP <=> ADP + dCTP (R02326, EC 2.7.4.6). Catalysed by nucleoside-diphosphate kinase: ndk.
(7) New starting compound: UDP <=> dUDP. dUDP + Thioredoxin disulfide + H2O <=> Thioredoxin + UDP (R02018, EC 1.17.4.1). Catalysed by ribonucleoside-diphosphate reductase alpha chain: CEA_G1059, nrdA; ribonucleoside-diphosphate reductase beta chain: nrdF.
(8) dUDP <=> dUTP. ATP + dUDP <=> ADP + dUTP (R02331, EC 2.7.4.6). Catalysed by nucleoside-diphosphate kinase: ndk.

## Reaction sequence 2
(1) IMP => Xanthosine 5'-phosphate. IMP + NAD+ + H2O <=> Xanthosine 5'-phosphate + NADH + H+ (R01130, EC 1.1.1.205). Catalysed by IMP dehydrogenase: guaB (CEA_G2709).
(2) Xanthosine 5'-phosphate => GMP. ATP + Xanthosine 5'-phosphate + Ammonia <=> AMP + Diphosphate + GMP (R01230, EC 6.3.5.2). Catalysed by GMP synthase (glutamine-hydrolysing): guaA (CEA_G2708). Alternatively: ATP + Xanthosine 5'-phosphate + L-Glutamine + H2O <=> AMP + Diphosphate + GMP + L-Glutamate (R01231, EC 6.3.5.2). Catalysed by GMP synthase (glutamine-hydrolysing): guaA.
(3) GMP <=> GDP. ATP + GMP <=> ADP + GDP (R00332, EC 2.7.4.8). Catalysed by guanylate kinase: CEA_G1229, gmk (CEA_G1731).
(4) GDP <=> GTP. ATP + GDP <=> ADP + GTP (R00330, EC 2.7.4.6). Catalysed by nucleoside-diphosphate kinase: ndk.

## Reaction sequence 3
(1) UMP <=> UDP. ATP + UMP <=> ADP + UDP (R00158, EC 2.7.4.22). Catalysed by uridylate kinase: pyrH (CEA_G1802).
(2) UDP <=> UTP. ATP + UDP <=> ADP + UTP (R00156, EC 2.7.4.6). Catalysed by nucleoside-diphosphate kinase: ndk.
(3) UTP => CTP. ATP + UTP + Ammonia <=> ADP + Orthophosphate + CTP (R00571, EC 6.3.4.2). Catalysed by CTP synthase: ctrA (CEA_G2899). Alternatively: ATP + UTP + L-Glutamine + H2O <=> ADP + Orthophosphate + CTP + L-Glutamate (R00573, EC 6.3.4.2). Catalysed by CTP synthase: ctrA.
(4) CTP <=> CDP. ATP + CDP <=> ADP + CTP (R00570, EC 2.7.4.6). Catalysed by nucleoside-diphosphate kinase: ndk.

## Reaction sequence 4
(1) IMP => N6-(1,2-Dicarboxyethyl)-AMP. GTP + IMP + L-Aspartate <=> GDP + Orthophosphate + N6-(1,2-Dicarboxyethyl)-AMP (R01135, EC 6.3.4.4). Catalysed by adenylosuccinate synthase: purA (CEA_G3600).
(2) N6-(1,2-Dicarboxyethyl)-AMP => AMP. N6-(1,2-Dicarboxyethyl)-AMP <=> Fumarate + AMP (R01083, EC 4.3.2.2). Catalysed by adenylosuccinate lyase: purB (CEA_G1834).
(3) AMP <=> ADP. ATP + AMP <=> 2 ADP (R00127, EC 2.7.4.3). Catalysed by adenylate kinase: adk (CEA_G3117).
(4) ADP <=> ATP. ATP + NDP <=> ADP + Nucleoside triphosphate (R00331, EC 2.7.4.6). Catalysed by nucleoside-diphosphate kinase: ndk.

## Reaction sequence 5 (genes listed for only part of it)
(1) UDP <=> dUDP. Reaction R02018 (CEA_G1059, nrdA, nrdF), as in step 7 of reaction sequence 1.
(2) dUDP <=> dUTP. Reaction R02331 (ndk), as in step 8 of reaction sequence 1.
(3) dUTP => dUMP. dUTP + H2O <=> dUMP + Diphosphate (R02100, EC 3.6.1.23). Catalysed by dUTP diphosphatase: dut (CEA_G1222), CEA_G1441.
(4) dUMP => dTMP. dUMP + 5,10-Methylenetetrahydrofolate <=> Dihydrofolate + dTMP (R02101, EC 2.1.1.45). Catalysed by thymidylate synthase: thyA (CEA_G3009).
(5) dTMP => dTDP. Reaction R02094. No gene is listed for this step.
(6) dTDP <=> dTTP. ATP + dTDP <=> ADP + dTTP (R02093, EC 2.7.4.6). Catalysed by nucleoside-diphosphate kinase: ndk.

## Reaction sequence 6 (genes listed for only part of it)
(1) AMP => IMP. Reaction R00181. No gene is listed for this step.
(2) IMP => Inosine. IMP + H2O <=> Inosine + Orthophosphate (R01126, EC 3.1.3.5). Catalysed by 2',3'-cyclic-nucleotide 2'-phosphodiesterase / 3'-nucleotidase / 5'-nucleotidase: CEA_G0363.
(3) From the substrate of step 1: AMP => Adenosine. AMP + H2O <=> Adenosine + Orthophosphate (R00183, EC 3.1.3.5). Catalysed by 2',3'-cyclic-nucleotide 2'-phosphodiesterase / 3'-nucleotidase / 5'-nucleotidase: CEA_G0363.
(4) Adenosine => Inosine. Adenosine + H2O <=> Inosine + Ammonia (R01560, EC 3.5.4.4). Catalysed by adenosine deaminase: add (CEA_G3011); purine-nucleoside/S-methyl-5'-thioadenosine phosphorylase / adenosine deaminase: CEA_G1712.
(5) Inosine <=> Hypoxanthine. Inosine + Orthophosphate <=> Hypoxanthine + alpha-D-Ribose 1-phosphate (R01863, EC 2.4.2.1). Catalysed by purine-nucleoside phosphorylase: deoD (CEA_G2078); purine-nucleoside/S-methyl-5'-thioadenosine phosphorylase / adenosine deaminase: CEA_G1712.
(6) Hypoxanthine => Xanthine. Reaction R01768 or R01769. No gene is listed for this step.
(7) Xanthine => Urate. Reaction R02103 or R02107. No gene is listed for this step.

## Reaction sequence 7 (genes listed for only part of it)
(1) GMP => Guanosine. GMP + H2O <=> Guanosine + Orthophosphate (R01227, EC 3.1.3.5). Catalysed by 2',3'-cyclic-nucleotide 2'-phosphodiesterase / 3'-nucleotidase / 5'-nucleotidase: CEA_G0363.
(2) Guanosine <=> Guanine. Guanosine + Orthophosphate <=> Guanine + alpha-D-Ribose 1-phosphate (R02147, EC 2.4.2.1). Catalysed by purine-nucleoside phosphorylase: deoD; purine-nucleoside/S-methyl-5'-thioadenosine phosphorylase / adenosine deaminase: CEA_G1712.
(3) Guanine => Xanthine. Guanine + H2O <=> Xanthine + Ammonia (R01676, EC 3.5.4.3). Catalysed by guanine deaminase: CEA_G0289.
(4) Xanthine => Urate. Reaction R02103 or R02107. No gene is listed for this step.

## Further reactions
Adenine <=> AMP. AMP + Diphosphate <=> Adenine + 5-Phospho-alpha-D-ribose 1-diphosphate (R00190, EC 2.4.2.7). Catalysed by adenine phosphoribosyltransferase: apt (CEA_G2290).
Adenine => Hypoxanthine. Adenine + H2O <=> Hypoxanthine + Ammonia (R01244, EC 3.5.4.2). Catalysed by adenine deaminase: adeC (CEA_G0899).
Hypoxanthine => IMP. IMP + Diphosphate <=> Hypoxanthine + 5-Phospho-alpha-D-ribose 1-diphosphate (R01132, EC 2.4.2.8). Catalysed by hypoxanthine phosphoribosyltransferase: hprT (CEA_G3207).
GMP => IMP. IMP + Ammonia + NADP+ <=> GMP + NADPH + H+ (R01134, EC 1.7.1.7). Catalysed by GMP reductase: CEA_G3475.
dGMP => Deoxyguanosine. dGMP + H2O <=> Deoxyguanosine + Orthophosphate (R01968, EC 3.1.3.5). Catalysed by 2',3'-cyclic-nucleotide 2'-phosphodiesterase / 3'-nucleotidase / 5'-nucleotidase: CEA_G0363.
Deoxyguanosine <=> Guanine. Deoxyguanosine + Orthophosphate <=> Guanine + 2-Deoxy-D-ribose 1-phosphate (R01969, EC 2.4.2.1). Catalysed by purine-nucleoside phosphorylase: deoD.
Guanine => GMP. GMP + Diphosphate <=> Guanine + 5-Phospho-alpha-D-ribose 1-diphosphate (R01229, EC 2.4.2.22, 2.4.2.8). Catalysed by hypoxanthine phosphoribosyltransferase: hprT; xanthine phosphoribosyltransferase: xpt (CEA_G0885).
dGMP <=> dGDP. ATP + dGMP <=> ADP + dGDP (R02090, EC 2.7.4.8). Catalysed by guanylate kinase: CEA_G1229, gmk.
Uracil => UMP. UMP + Diphosphate <=> Uracil + 5-Phospho-alpha-D-ribose 1-diphosphate (R00966, EC 2.4.2.9). Catalysed by uracil phosphoribosyltransferase: upp (CEA_G2886); pyrimidine operon attenuation protein / uracil phosphoribosyltransferase: pyrR (CEA_G2127).
UMP => Uridine. UMP + H2O <=> Uridine + Orthophosphate (R00963, EC 3.1.3.5). Catalysed by 2',3'-cyclic-nucleotide 2'-phosphodiesterase / 3'-nucleotidase / 5'-nucleotidase: CEA_G0363.
Uridine => UMP. ATP + Uridine <=> ADP + UMP (R00964, EC 2.7.1.48). Catalysed by uridine kinase: CEA_G0684.
Uridine => UMP. GTP + Uridine <=> GDP + UMP (R00968, EC 2.7.1.48). Catalysed by uridine kinase: CEA_G0684.
Uridine <=> Uracil. Uridine + Orthophosphate <=> Uracil + alpha-D-Ribose 1-phosphate (R01876, EC 2.4.2.2). Catalysed by pyrimidine-nucleoside phosphorylase: deoA (CEA_G1561).
CMP => Cytidine. CMP + H2O <=> Cytidine + Orthophosphate (R00511, EC 3.1.3.5). Catalysed by 2',3'-cyclic-nucleotide 2'-phosphodiesterase / 3'-nucleotidase / 5'-nucleotidase: CEA_G0363.
Cytidine => CMP. ATP + Cytidine <=> ADP + CMP (R00513, EC 2.7.1.48). Catalysed by uridine kinase: CEA_G0684.
CMP <=> CDP. ATP + CMP <=> ADP + CDP (R00512, EC 2.7.4.25). Catalysed by CMP/dCMP kinase: cmk (CEA_G1861).
Cytidine => CMP. GTP + Cytidine <=> GDP + CMP (R00517, EC 2.7.1.48). Catalysed by uridine kinase: CEA_G0684.
Cytidine => Uridine. Cytidine + H2O <=> Uridine + Ammonia (R01878, EC 3.5.4.5). Catalysed by cytidine deaminase: CEA_G1559, CEA_G2618.
Cytidine <=> Cytosine. Cytidine + Orthophosphate <=> Cytosine + alpha-D-Ribose 1-phosphate (R02296, EC 2.4.2.2). Catalysed by pyrimidine-nucleoside phosphorylase: deoA.
dCMP => dUMP. dCMP + H2O <=> dUMP + Ammonia (R01663, EC 3.5.4.12). Catalysed by dCMP deaminase: CEA_G2883.
dUMP => Deoxyuridine. dUMP + H2O <=> Deoxyuridine + Orthophosphate (R02102, EC 3.1.3.5). Catalysed by 2',3'-cyclic-nucleotide 2'-phosphodiesterase / 3'-nucleotidase / 5'-nucleotidase: CEA_G0363.
Deoxyuridine => dUMP. ATP + Deoxyuridine <=> ADP + dUMP (R02099, EC 2.7.1.21). Catalysed by thymidine kinase: tdk (CEA_G2894).
dCMP => Deoxycytidine. dCMP + H2O <=> Deoxycytidine + Orthophosphate (R01664, EC 3.1.3.5). Catalysed by 2',3'-cyclic-nucleotide 2'-phosphodiesterase / 3'-nucleotidase / 5'-nucleotidase: CEA_G0363.
dCMP <=> dCDP. ATP + dCMP <=> ADP + dCDP (R01665, EC 2.7.4.25). Catalysed by CMP/dCMP kinase: cmk.
Deoxycytidine => Deoxyuridine. Deoxycytidine + H2O <=> Deoxyuridine + Ammonia (R02485, EC 3.5.4.5). Catalysed by cytidine deaminase: CEA_G1559, CEA_G2618.
dCTP => dUTP. dCTP + H2O <=> dUTP + Ammonia (R02325, EC 3.5.4.13). Catalysed by dCTP deaminase: dcd (CEA_G0025).
dTMP => Thymidine. dTMP + H2O <=> Thymidine + Orthophosphate (R01569, EC 3.1.3.5). Catalysed by 2',3'-cyclic-nucleotide 2'-phosphodiesterase / 3'-nucleotidase / 5'-nucleotidase: CEA_G0363.
Thymidine => dTMP. ATP + Thymidine <=> ADP + dTMP (R01567, EC 2.7.1.21). Catalysed by thymidine kinase: tdk.
Thymidine <=> Thymine. Thymidine + Orthophosphate <=> Thymine + 2-Deoxy-D-ribose 1-phosphate (R01570, EC 2.4.2.2). Catalysed by pyrimidine-nucleoside phosphorylase: deoA.
dTTP => dTMP. dTTP + H2O <=> dTMP + Diphosphate (R11323, EC 3.6.1.-). Catalysed by nucleoside triphosphate pyrophosphatase: maf (CEA_G1253).
Adenosine <=> Adenine. Adenosine + Orthophosphate <=> Adenine + alpha-D-Ribose 1-phosphate (R01561, EC 2.4.2.1). Catalysed by purine-nucleoside phosphorylase: deoD; purine-nucleoside/S-methyl-5'-thioadenosine phosphorylase / adenosine deaminase: CEA_G1712.
Xanthine => Xanthosine 5'-phosphate. Xanthosine 5'-phosphate + Diphosphate <=> Xanthine + 5-Phospho-alpha-D-ribose 1-diphosphate (R02142, EC 2.4.2.22, 2.4.2.8). Catalysed by hypoxanthine phosphoribosyltransferase: hprT; xanthine phosphoribosyltransferase: xpt.
Xanthosine 5'-phosphate => Xanthosine. Xanthosine 5'-phosphate + H2O <=> Xanthosine + Orthophosphate (R02719, EC 3.1.3.5). Catalysed by 2',3'-cyclic-nucleotide 2'-phosphodiesterase / 3'-nucleotidase / 5'-nucleotidase: CEA_G0363.
Xanthosine <=> Xanthine. Xanthosine + Orthophosphate <=> Xanthine + alpha-D-Ribose 1-phosphate (R02297, EC 2.4.2.1). Catalysed by purine-nucleoside phosphorylase: deoD.
ATP => dATP. ATP + Formate <=> dATP + CO2 + H2O (R11634, EC 1.1.98.6). Catalysed by ribonucleoside-triphosphate reductase (formate): nrdD (CEA_G0491), CEA_G1221.
GTP => dGTP. GTP + Formate <=> dGTP + CO2 + H2O (R11633, EC 1.1.98.6). Catalysed by ribonucleoside-triphosphate reductase (formate): nrdD, CEA_G1221.
UTP => UMP. UTP + H2O <=> UMP + Diphosphate (R00662, EC 3.6.1.-). Catalysed by nucleoside triphosphate pyrophosphatase: maf.
UTP => dUTP. UTP + Formate <=> dUTP + CO2 + H2O (R11635, EC 1.1.98.6). Catalysed by ribonucleoside-triphosphate reductase (formate): nrdD, CEA_G1221.
CTP => CMP. CTP + H2O <=> CMP + Diphosphate (R00515, EC 3.6.1.-). Catalysed by nucleoside triphosphate pyrophosphatase: maf.
CTP => dCTP. CTP + Formate <=> dCTP + CO2 + H2O (R11636, EC 1.1.98.6). Catalysed by ribonucleoside-triphosphate reductase (formate): nrdD, CEA_G1221.
XTP => Xanthosine 5'-phosphate. XTP + H2O <=> Xanthosine 5'-phosphate + Diphosphate (R02720, EC 3.6.1.66). Catalysed by XTP/dITP diphosphohydrolase: CEA_G2674.
dIDP <=> dITP. ATP + dIDP <=> ADP + dITP (R03530, EC 2.7.4.6). Catalysed by nucleoside-diphosphate kinase: ndk.
dITP => 2'-Deoxyinosine 5'-phosphate. dITP + H2O <=> 2'-Deoxyinosine 5'-phosphate + Diphosphate (R03531, EC 3.6.1.66). Catalysed by XTP/dITP diphosphohydrolase: CEA_G2674.
2'-Deoxyinosine 5'-phosphate => Deoxyinosine. 2'-Deoxyinosine 5'-phosphate + H2O <=> Deoxyinosine + Orthophosphate (R12958, EC 3.1.3.5). Catalysed by 2',3'-cyclic-nucleotide 2'-phosphodiesterase / 3'-nucleotidase / 5'-nucleotidase: CEA_G0363.
Deoxyinosine <=> Hypoxanthine. Deoxyinosine + Orthophosphate <=> Hypoxanthine + 2-Deoxy-D-ribose 1-phosphate (R02748, EC 2.4.2.1). Catalysed by purine-nucleoside phosphorylase: deoD.
IDP <=> ITP. ATP + IDP <=> ADP + ITP (R00722, EC 2.7.4.6). Catalysed by nucleoside-diphosphate kinase: ndk.
dAMP <=> dADP. ATP + dAMP <=> ADP + dADP (R01547, EC 2.7.4.3). Catalysed by adenylate kinase: adk.
dAMP => Deoxyadenosine. dAMP + H2O <=> Deoxyadenosine + Orthophosphate (R02088, EC 3.1.3.5). Catalysed by 2',3'-cyclic-nucleotide 2'-phosphodiesterase / 3'-nucleotidase / 5'-nucleotidase: CEA_G0363.
Deoxyadenosine => Deoxyinosine. Deoxyadenosine + H2O <=> Deoxyinosine + Ammonia (R02556, EC 3.5.4.4). Catalysed by adenosine deaminase: add.
Deoxyadenosine <=> Adenine. Deoxyadenosine + Orthophosphate <=> Adenine + 2-Deoxy-D-ribose 1-phosphate (R02557, EC 2.4.2.1). Catalysed by purine-nucleoside phosphorylase: deoD.

This pathway is Nucleotide metabolism - Clostridium acetobutylicum EA 2018.
KEGG pathway cay01232
Class: Pathway map

## Modules complete in this genome
Adenine ribonucleotide biosynthesis, IMP => ADP,ATP (M00049)
Guanine ribonucleotide biosynthesis, IMP => GDP,GTP (M00050)
Pyrimidine ribonucleotide biosynthesis, UMP => UDP/UTP,CDP/CTP (M00052)
Deoxyribonucleotide biosynthesis, ADP/GDP/CDP/UDP => dATP/dGTP/dCTP/dUTP (M00053)
